One subsystem of AGORA2 Blautia nov ERR1022306, a genome-scale metabolic model of Blautia nov ERR1022306, version 2.01: 9 reactions and 12 genes.

- 5-amino-1-(5-phospho-D-ribosyl)imidazole + Water -> 4-Amino-5-hydroxymethyl-2-methylpyrimidine + glycolaldehyde + 0.5 O2 + hydrogenphosphate in the cytosol. 4-amino-5-hydroxymethyl-2-methylpyrimidine synthetase, encoded by ERR1022306.contigs.RAST.CDS.3129. MetaNetX MNXR80464.
- 4-Amino-5-hydroxymethyl-2-methylpyrimidine + ATP -> 4-Amino-2-methyl-5-phosphomethylpyrimidine + ADP + proton in the cytosol. hydroxymethylpyrimidine kinase (ATP) (EC 2.7.1.49), encoded by ERR1022306.contigs.RAST.CDS.1218. MetaNetX MNXR2985.
- 4-Amino-2-methyl-5-phosphomethylpyrimidine + ATP -> 2-Methyl-4-amino-5-hydroxymethylpyrimidine diphosphate + ADP in the cytosol. phosphomethylpyrimidine kinase (EC 2.7.4.7), encoded by ERR1022306.contigs.RAST.CDS.1218. MetaNetX MNXR69768.
- 2-Methyl-4-amino-5-hydroxymethylpyrimidine diphosphate + 4-Methyl-5-(2-phosphoethyl)-thiazole + proton -> Diphosphate + Thiamin monophosphate in the cytosol. thiamine-phosphate diphosphorylase (EC 2.5.1.3), encoded by ERR1022306.contigs.RAST.CDS.1540. MetaNetX MNXR55960.
- ATP + Thiamin monophosphate -> ADP + Thiamine diphosphate in the cytosol. thiamine-phosphate kinase (EC 2.7.4.16), encoded by ERR1022306.contigs.RAST.CDS.886.
- 5-amino-1-(5-phospho-D-ribosyl)imidazole + Water + Nicotinamide adenine dinucleotide -> 4-Amino-2-methyl-5-phosphomethylpyrimidine + 2 Formate + 3 proton + Nicotinamide adenine dinucleotide - reduced in the cytosol. 4-amino-2-methyl-5-phosphomethylpyrimidine synthetase, no gene assigned. MetaNetX MNXR68362.
- 4-Methyl-5-(2-hydroxyethyl)-thiazole + ATP -> 4-Methyl-5-(2-phosphoethyl)-thiazole + ADP + proton in the cytosol. hydroxyethylthiazole kinase (EC 2.7.1.50), encoded by ERR1022306.contigs.RAST.CDS.1539. MetaNetX MNXR2946.
- ATP + L-cysteine + 1-deoxy-D-xylulose 5-phosphate + L-tyrosine -> 4-Hydroxy-benzyl alcohol + 4-Methyl-5-(2-phosphoethyl)-thiazole + L-alanine + AMP + Carbon dioxide + Water + proton + Diphosphate in the cytosol. thiazole phosphate synthesis, encoded by (ERR1022306.contigs.RAST.CDS.3351 or ERR1022306.contigs.RAST.CDS.2902 or ERR1022306.contigs.RAST.CDS.2833 or ERR1022306.contigs.RAST.CDS.1387) and unknown genes and ERR1022306.contigs.RAST.CDS.3094 and ERR1022306.contigs.RAST.CDS.3083. MetaNetX MNXR69971.
- ATP + Thiamin -> AMP + proton + Thiamine diphosphate in the cytosol. Thiamin Pyrophosphokinase (Ec 2.7.6.2), encoded by ERR1022306.contigs.RAST.CDS.1475. KEGG R00619; MetaNetX MNXR104886.

Genes: ERR1022306.contigs.RAST.CDS.3129, ERR1022306.contigs.RAST.CDS.1539, ERR1022306.contigs.RAST.CDS.1218, ERR1022306.contigs.RAST.CDS.3351, ERR1022306.contigs.RAST.CDS.2902, ERR1022306.contigs.RAST.CDS.2833, ERR1022306.contigs.RAST.CDS.1387, ERR1022306.contigs.RAST.CDS.3094, ERR1022306.contigs.RAST.CDS.3083, ERR1022306.contigs.RAST.CDS.1475, ERR1022306.contigs.RAST.CDS.886, ERR1022306.contigs.RAST.CDS.1540

Subsystem: Thiamine metabolism